Path2Models BMID000000141249: Nitrogen metabolism
Organism: Riemerella anatipestifer (strain ATCC 11845 / DSM 15868 / JCM 9532 / NCTC 11014)
11 reactions and 10 genes.
The model assigns no subsystems; reactions are grouped by the KEGG pathway of their KEGG reaction, so a group may be only a fragment of its pathway. Arrows are two-way because the pipeline did not curate directions.

1. L-Glutamate:ammonia ligase (ADP-forming), EC 6.3.1.2
   H(+) + L-glutamine zwitterion + ADP + phosphate <-> NH4(+) + ATP + L-glutamate  (intracellular)
   Genes: RIEAN_RS06445

2. L-Glutamate:NADP+ oxidoreductase (deaminating), EC 1.4.1.13, 1.4.1.2, 1.4.1.3, 1.4.1.4
   H2O + NADP(+) + L-glutamate <-> H(+) + NH4(+) + 2-oxoglutarate + NADPH  (intracellular)
   Genes: gdhA or RIEAN_RS00525 or RIEAN_RS03420 or RIEAN_RS05700

3. L-glutamate:NAD+ oxidoreductase (deaminating), EC 1.4.1.2, 1.4.1.3, 1.4.1.4
   H2O + NAD(+) + L-glutamate <-> H(+) + NADH(2-) + NH4(+) + 2-oxoglutarate  (intracellular)
   Genes: gdhA or RIEAN_RS00525 or RIEAN_RS03420 or RIEAN_RS05700

4. L-glutamate:NAD+ oxidoreductase (transaminating), EC 1.4.1.14
   H(+) + NADH(2-) + 2-oxoglutarate + L-glutamine zwitterion <-> NAD(+) + 2 L-glutamate  (intracellular)
   Genes: RIEAN_RS00525 or RIEAN_RS03420 or gdhA or RIEAN_RS05700 or asnB or asnB

5. L-Glutamate:NADP+ oxidoreductase (transaminating), EC 1.4.1.13
   H(+) + 2-oxoglutarate + L-glutamine zwitterion + NADPH <-> NADP(+) + 2 L-glutamate  (intracellular)
   Genes: RIEAN_RS00525 or RIEAN_RS03420 or gdhA or RIEAN_RS05700 or asnB or asnB

6. Nitrite reductase (NAD(P)H), EC 1.7.1.4
   5 H(+) + nitrite + 3 NADPH <-> NH4(+) + 2 H2O + 3 NADP(+)  (intracellular)
   Genes: nrfA or nrfH

7. ammonia:ferricytochrome-c oxidoreductase, EC 1.7.2.2
   6 H(+) + nitrite + 6 ferrocytochrome c <-> NH4(+) + 2 H2O + 6 ferricytochrome c  (intracellular)
   Genes: nrfA or nrfH

8. nitrogen:ferricytochrome-c oxidoreductase (N2O-forming), EC 1.7.2.4
   H2O + 2 ferricytochrome c + dinitrogen <-> 2 H(+) + 2 ferrocytochrome c + dinitrogen oxide  (intracellular)
   Genes: nosZ

9. NIRBD-RXN.c, EC 1.6.6.-, 1.7.1.4
   5 H(+) + 3 NADH(2-) + nitrite <-> NH4(+) + 2 H2O + 3 NAD(+)  (intracellular)
   Genes: nrfA or nrfH

10. Ammonia:ferredoxin oxidoreductase, EC 1.7.7.1
   7 H(+) + nitrite + 6 reduced ferredoxin <-> NH4(+) + 6 oxidized ferredoxin + 2 H2O  (intracellular)
   Genes: nrfA or nrfH

11. carbonate hydro-lyase (carbon-dioxide-forming), EC 1.6.5.4, 4.2.1.1
   H(+) + bicarbonate <-> CO(2) + H2O  (intracellular)
   Genes: RIEAN_RS04315